Porphyrin and chlorophyll metabolism in Lactiplantibacillus pentosus DSM 20314
Subsystem of Lactobacillus pentosus DSM 20314 (Tjmoutinho/Lactobacillus), a genome-scale metabolic model of Lactiplantibacillus pentosus DSM 20314. It holds 17 reactions and 4 genes.
The model file names no subsystems; reactions are grouped by the subsystem or pathway that their identifiers have in BiGG, VMH, KEGG or MetaCyc, so a group may be only a fragment of its pathway.

- ATP + L-Glutamate + tRNA-Glu -> PPi + AMP + H+ + L-Glutamyl-tRNA-Glu in the cytosol. L-Glutamate:tRNA(Glu) ligase (AMP-forming) (EC 6.1.1.17, 6.1.1.24), encoded by 1423791_._3_._peg_._636.
- 2 H+ + Cobalt-precorrin 8 <-> Cobyrinate in the cytosol. precorrin-8X methylmutase (EC 5.4.1.2, 5.4.99.60), encoded by 1423791_._3_._peg_._2769.
- 3 H+ + Precorrin 8 <-> Hydrogenobyrinate in the cytosol. Precorrin 8X 11,12-methylmutase (EC 5.4.1.2, 5.4.99.61), encoded by 1423791_._3_._peg_._2769.
- Protoporphyrin + Fe2+ <-> Heme + 2 H+ in the cytosol. protoheme ferro-lyase (protoporphyrin-forming) (EC 4.99.1.1), encoded by 1423791_._3_._peg_._1706.
- Nicotinate ribonucleotide + Dimethylbenzimidazole -> H+ + Niacin + alpha-Ribazole 5'-phosphate in the cytosol. Nicotinate-nucleotide:dimethylbenzimidazole phospho-D-ribosyltransferase (EC 2.4.2.21), no gene assigned.
- H2O + alpha-Ribazole 5'-phosphate -> Phosphate + alpha-Ribazole in the cytosol. alpha-ribazole 5-phosphate phosphatase (EC 3.1.3.73), no gene assigned.
- alpha-Ribazole + Adenosylcobinamide-GDP -> H+ + GMP + Calomide in the cytosol. Adenosylcobalamin 5'-phosphate synthase (EC 2.7.8.26), no gene assigned.
- ATP + H+ + Cobinamide -> Triphosphate + Adenosyl cobinamide in the cytosol. ATP:cobinamide Cobeta-adenosyltransferase (EC 2.5.1.17), no gene assigned.
- ATP + Adenosyl cobinamide <-> ADP + H+ + Adenosyl cobinamide phosphate in the cytosol. Adenosyl cobinamide kinase (EC 2.7.1.156), encoded by 1423791_._3_._peg_._1242.
- GTP + Adenosyl cobinamide <-> GDP + H+ + Adenosyl cobinamide phosphate in the cytosol. rxn04413 (EC 2.7.1.156), encoded by 1423791_._3_._peg_._1242.
- GTP + Adenosyl cobinamide phosphate -> PPi + H+ + Adenosylcobinamide-GDP in the cytosol. Adenosyl cobinamide phosphate guanyltransferase (EC 2.7.7.62), no gene assigned.
- 6 H2O + 2 Protoporphyrin -> 3 O2 + 2 ProtoporphyrinogenIX in the cytosol. Protoporphyrinogen-IX:oxygen oxidoreductase (EC 1.3.3.4), no gene assigned.
- 2 H2O + 2 CO2 + ProtoporphyrinogenIX -> O2 + 2 H+ + CoproporphyrinogenIII in the cytosol. Coproporphyrinogen:oxygen oxidoreductase(decarboxylating) (EC 1.3.3.3), no gene assigned.
- 4 CO2 + CoproporphyrinogenIII -> 4 H+ + UroporphyrinogenIII in the cytosol. Uroporphyrinogen-III carboxy-lyase (EC 4.1.1.37), no gene assigned.
- 2 S-Adenosyl-L-methionine + UroporphyrinogenIII -> 2 S-Adenosyl-homocysteine + H+ + Precorrin 2 in the cytosol. S-Adenosyl-L-methionine:uroporphyrin-III C-methyltransferase (EC 2.1.1.107), no gene assigned.
- NAD + Precorrin 2 -> NADH + 2 H+ + Sirohydrochlorin in the cytosol. S-Adenosyl-L-methionine:uroporphyrin-III C-methyltransferase (EC 1.3.1.76), no gene assigned.
- Sirohydrochlorin + Fe2+ -> 2 H+ + Siroheme in the cytosol. S-Adenosyl-L-methionine:uroporphyrin-III C-methyltransferase (EC 4.99.1.4), no gene assigned.